# Cardiolipin Biosynthesis CL(16:1(9Z)/18:1(9Z)/22:6(4Z,7Z,10Z,13Z,16Z,19Z)/16:1(9Z)) (SMP0027730, PW028607)

Organism: Homo sapiens
Category: Metabolic

## Description
Cardiolipin (CL) is an important component of the inner mitochondrial membrane where it constitutes about 20% of the total lipid composition. It is essential for the optimal function of numerous enzymes that are involved in mitochondrial energy metabolism. (Wikipedia) Cardiolipin biosynthesis occurs mainly in the mitochondria, but there also exists an alternative synthesis route for CDP-diacylglycerol that takes place in the endoplasmic reticulum. This second route may supplement this pathway. All membrane-localized enzymes are coloured dark green in the image. First, dihydroxyacetone phosphate (or glycerone phosphate) from glycolysis is used by the cytosolic enzyme glycerol-3-phosphate dehydrogenase [NAD(+)] to synthesize sn-glycerol 3-phosphate. Second, the mitochondrial outer membrane enzyme glycerol-3-phosphate acyltransferase esterifies an acyl-group to the sn-1 position of sn-glycerol 3-phosphate to form 1-acyl-sn-glycerol 3-phosphate (lysophosphatidic acid or LPA). Third, the enzyme 1-acyl-sn-glycerol-3-phosphate acyltransferase converts LPA into phosphatidic acid (PA or 1,2-diacyl-sn-glycerol 3-phosphate) by esterifying an acyl-group to the sn-2 position of the glycerol backbone. PA is then transferred to the inner mitochondrial membrane to continue cardiolipin synthesis. Fourth, magnesium-dependent phosphatidate cytidylyltransferase catalyzes the conversion of PA into CDP-diacylglycerol. Fifth, CDP-diacylglycerol--glycerol-3-phosphate 3-phosphatidyltransferase synthesizes phosphatidylglycerophosphate (PGP). Sixth, phosphatidylglycerophosphatase and protein-tyrosine phosphatase dephosphorylates PGP to form phosphatidylglycerol (PG). Last, cardiolipin synthase catalyzes the synthesis of cardiolipin by transferring a phosphatidyl group from a second CDP-diacylglycerol to PG. It requires a divalent metal cation cofactor.

## Proteins
Phosphatidate cytidylyltransferase 2 (CDS2, O95674); Cardiolipin synthase (CRLS1, Q9UJA2); CDP-diacylglycerol--glycerol-3-phosphate 3-phosphatidyltransferase, mitochondrial (PGS1, Q32NB8); Glycerol-3-phosphate acyltransferase 1, mitochondrial (GPAM, Q9HCL2); Glycerol-3-phosphate dehydrogenase [NAD(+)], cytoplasmic (GPD1, P21695); Phosphatidylglycerophosphatase and protein-tyrosine phosphatase 1 (PTPMT1, Q8WUK0); 1-acyl-sn-glycerol-3-phosphate acyltransferase epsilon (AGPAT5, Q9NUQ2)

## Metabolites
CDP-DG(16:1(9Z)/18:1(9Z)); CDP-DG(22:6(4Z,7Z,10Z,13Z,16Z,19Z)/16:1(9Z)); CL(16:1(9Z)/18:1(9Z)/22:6(4Z,7Z,10Z,13Z,16Z,19Z)/16:1(9Z)); Coenzyme A; Cytidine monophosphate; Cytidine triphosphate; Dihydroxyacetone phosphate; Glycerol 3-phosphate; Hydrogen Ion; LPA(16:1(9Z)/0:0); NAD; NADH; Oleoyl-CoA; PA(16:1(9Z)/18:1(9Z)); PG(16:1(9Z)/18:1(9Z)); PGP(16:1(9Z)/18:1(9Z)); Palmitoleyl-CoA; Phosphate; Pyrophosphate; Water

## Steps
1. NADH + Dihydroxyacetone phosphate + Hydrogen Ion => NAD + Glycerol 3-phosphate; enzyme: Glycerol-3-phosphate dehydrogenase [NAD(+)], cytoplasmic (GPD1)
2. Palmitoleyl-CoA + Glycerol 3-phosphate => Coenzyme A + LPA(16:1(9Z)/0:0); enzyme: Glycerol-3-phosphate acyltransferase 1, mitochondrial (GPAM)
3. LPA(16:1(9Z)/0:0) + Oleoyl-CoA => PA(16:1(9Z)/18:1(9Z)) + Coenzyme A; enzyme: 1-acyl-sn-glycerol-3-phosphate acyltransferase epsilon (AGPAT5)
4. PA(16:1(9Z)/18:1(9Z)) + Cytidine triphosphate => Pyrophosphate + CDP-DG(16:1(9Z)/18:1(9Z)); enzyme: Phosphatidate cytidylyltransferase 2 (CDS2); EC 2.7.7.41
5. Glycerol 3-phosphate + CDP-DG(16:1(9Z)/18:1(9Z)) => Cytidine monophosphate + PGP(16:1(9Z)/18:1(9Z)); enzyme: CDP-diacylglycerol--glycerol-3-phosphate 3-phosphatidyltransferase, mitochondrial (PGS1); EC 2.7.8.5
6. Water + PGP(16:1(9Z)/18:1(9Z)) => PG(16:1(9Z)/18:1(9Z)) + Phosphate; enzyme: Phosphatidylglycerophosphatase and protein-tyrosine phosphatase 1 (PTPMT1)
7. PG(16:1(9Z)/18:1(9Z)) + CDP-DG(22:6(4Z,7Z,10Z,13Z,16Z,19Z)/16:1(9Z)) => Cytidine monophosphate + CL(16:1(9Z)/18:1(9Z)/22:6(4Z,7Z,10Z,13Z,16Z,19Z)/16:1(9Z)); enzyme: Cardiolipin synthase (CRLS1)

## Linked pathways
Glycolysis via Dihydroxyacetone phosphate

## References
PMID 16678169, PMID 21173190, PMID 22409430, PMID 18238778, PMID 16460752, PMID 24549054, PMID 7772607, PMID 14702039, PMID 17974005